AGORA2 Bacillus cereus BGSC 6E1: Drug metabolism
Organism: Bacillus cereus BGSC 6E1
8 reactions and 10 genes.

1. 5-aminosalicylic acid acetylation (AC5ASAc)
   5-Aminosalicylic Acid (Mesalamine) + Acetyl-CoA => N-Acetyl-5-Aminosalicylic Acid + CoA  (cytosol)
   Genes: 526970.3.4782_48.peg

2. Glycerone Phosphate Phosphohydrolase (Fostamatinib) (ALKP_R788e)
   O2 [extracellular space] + R788 (Fostamatinib) [extracellular space] => CO2 [extracellular space] + H+ [cytosol] + phosphate [cytosol] + R406 [extracellular space]
   Genes: 526970.3.4273.peg or 526970.3.5679.peg

3. Chloramphenicol Microbiota nitroreduction (CAP_NR)
   Chloramphenicol + H+ + NADPH <=> H2O + NADP+ + Nitrosochloramphenicol  (cytosol)
   Genes: 526970.3.2065.peg or 526970.3.4365.peg or 526970.3.4640.peg

4. Clonazepam Microbiota nitroreduction (CZP_NR)
   Clonazepam + 3 H+ + 3 NADPH <=> 7-Aminoclonazepam + 2 H2O + 3 NADP+  (cytosol)
   Genes: 526970.3.2065.peg or 526970.3.4365.peg or 526970.3.4640.peg

5. Cytidine Deaminase (Gemcitabine) (DFDCYTDD)
   Gemcitabine + H2O + H+ => 2,2-Difluorodeoxyuridine + Ammonium  (cytosol)
   Genes: 526970.3.3101.peg or 526970.3.4068.peg or 526970.3.5595.peg

6. Cytosine Deaminase (5-Fluorocytosine) (FCSND)
   5-Fluorocytosine + H2O + H+ => 5-Fluorouracil + Ammonium  (cytosol)
   Genes: 526970.3.5829.peg

7. 5-aminosalicylic acid acetylation (ISNZDAc)
   Acetyl-CoA + Isoniazid <=> N-Acetylisoniazid + CoA  (cytosol)
   Genes: 526970.3.4782_48.peg

8. Nitrazepam Microbiota nitroreduction (NZP_NR)
   3 H+ + 3 NADPH + Nitrazepam, Benzalin, Neozepam <=> 7-Amino Nitrozepam + 2 H2O + 3 NADP+  (cytosol)
   Genes: 526970.3.2065.peg or 526970.3.4365.peg or 526970.3.4640.peg

Genes: 526970.3.4782_48.peg, 526970.3.4273.peg, 526970.3.5679.peg, 526970.3.2065.peg, 526970.3.4365.peg, 526970.3.4640.peg, 526970.3.3101.peg, 526970.3.4068.peg, 526970.3.5595.peg, 526970.3.5829.peg